Cardiolipin Biosynthesis CL(18:4(6Z,9Z,12Z,15Z)/18:2(9Z,12Z)/14:0/22:5(4Z,7Z,10Z,13Z,16Z)) (SMP0660421)

Organism: Rattus norvegicus
Category: Metabolite Pathway / Metabolic

Description
Cardiolipin (CL) is an important component of the inner mitochondrial membrane where it constitutes about 20% of the total lipid composition. It is essential for the optimal function of numerous enzymes that are involved in mitochondrial energy metabolism (Wikipedia). Cardiolipin biosynthesis occurs mainly in the mitochondria, but there also exists an alternative synthesis route for CDP-diacylglycerol that takes place in the endoplasmic reticulum. This second route may supplement this pathway. All membrane-localized enzymes are coloured dark green in the image. First, dihydroxyacetone phosphate (or glycerone phosphate) from glycolysis is used by the cytosolic enzyme glycerol-3-phosphate dehydrogenase [NAD(+)] to synthesize sn-glycerol 3-phosphate. Second, the mitochondrial outer membrane enzyme glycerol-3-phosphate acyltransferase esterifies an acyl-group to the sn-1 position of sn-glycerol 3-phosphate to form 1-acyl-sn-glycerol 3-phosphate (lysophosphatidic acid or LPA). Third, the enzyme 1-acyl-sn-glycerol-3-phosphate acyltransferase converts LPA into phosphatidic acid (PA or 1,2-diacyl-sn-glycerol 3-phosphate) by esterifying an acyl-group to the sn-2 position of the glycerol backbone. PA is then transferred to the inner mitochondrial membrane to continue cardiolipin synthesis. Fourth, magnesium-dependent phosphatidate cytidylyltransferase catalyzes the conversion of PA into CDP-diacylglycerol. Fifth, CDP-diacylglycerol--glycerol-3-phosphate 3-phosphatidyltransferase synthesizes phosphatidylglycerophosphate (PGP). Sixth, phosphatidylglycerophosphatase and protein-tyrosine phosphatase dephosphorylates PGP to form phosphatidylglycerol (PG). Last, cardiolipin synthase catalyzes the synthesis of cardiolipin by transferring a phosphatidyl group from a second CDP-diacylglycerol to PG. It requires a divalent metal cation cofactor.

References
PMID 15057822, PMID 22673903, PMID 15489334, PMID 15632090